# Proteasome - Mycobacterium intracellulare subsp. yongonense
KEGG pathway myo03050
Organism: Mycobacterium intracellulare subsp. yongonense (Prokaryotes > Bacteria > Actinomycetota > Mycobacterium)
Projected from a reference pathway through KEGG orthologs, so not all of it need apply to this organism.
Class: Genetic Information Processing > Folding, sorting and degradation

Genes
  OEM_22440: ATPase AAA [K13527]
  OEM_22510: peptidase, T1 family protein [K03432; EC 3.4.25.1]
  OEM_22500: prcB [K03433; EC 3.4.25.1]
